One subsystem of Carnobacterium_maltaromaticum_A39_bc83_testmultiplegenomes (TheMEMOLab/SalmonMicrobialGenomeAtlas_SMGA), a genome-scale metabolic model of Carnobacterium maltaromaticum: 11 reactions and 22 genes.
The model file names no subsystems; reactions are grouped by the subsystem or pathway that their identifiers have in BiGG, VMH, KEGG or MetaCyc, so a group may be only a fragment of its pathway.

- D-Glucosamine 1-phosphate <=> D-Glucosamine 6-phosphate in the cytosol. D Glucosamine 1 phosphate 1 6 phosphomutase (EC 5.4.2.10), encoded by Carnobacterium_maltaromaticum_A39_bc83__testmultiplegenomes.RAST.CDS.2995 or Carnobacterium_maltaromaticum_A39_bc83__testmultiplegenomes.RAST.CDS.733.
- H2O + D-Glucosamine 6-phosphate => Ammonium + D-Fructose 6-phosphate in the cytosol. D glucosamine 6 phosphate aminohydrolase ketol isomerizing (EC 3.5.99.6), encoded by Carnobacterium_maltaromaticum_A39_bc83__testmultiplegenomes.RAST.CDS.3049.
- H2O + N-Acetyl-D-glucosamine 6-phosphate <=> Acetate + D-Glucosamine 6-phosphate in the cytosol. N Acetyl D glucosamine 6 phosphate amidohydrolase (EC 3.5.1.25), encoded by (Carnobacterium_maltaromaticum_A39_bc83__testmultiplegenomes.RAST.CDS.465 or Carnobacterium_maltaromaticum_A39_bc83__testmultiplegenomes.RAST.CDS.463 or Carnobacterium_maltaromaticum_A39_bc83__testmultiplegenomes.RAST.CDS.464 or Carnobacterium_maltaromaticum_A39_bc83__testmultiplegenomes.RAST.CDS.3050) or (Carnobacterium_maltaromaticum_A39_bc83__testmultiplegenomes.RAST.CDS.2742 or Carnobacterium_maltaromaticum_A39_bc83__testmultiplegenomes.RAST.CDS.2743).
- NADP+ + UDP-N-acetylmuramate <=> H+ + NADPH + UDP-N-acetyl-3-O-(1-carboxyvinyl)-D-glucosamine in the cytosol. UDP N acetylmuramate NADP plus oxidoreductase (EC 1.1.1.158, 1.3.1.98), encoded by Carnobacterium_maltaromaticum_A39_bc83__testmultiplegenomes.RAST.CDS.3663.
- Acetyl-CoA + D-Glucosamine 1-phosphate => H+ + CoA + N-Acetyl-D-glucosamine 1-phosphate in the cytosol. Acetyl CoA D glucosamine 1 phosphate N acetyltransferase (EC 2.3.1.157), encoded by Carnobacterium_maltaromaticum_A39_bc83__testmultiplegenomes.RAST.CDS.534 and Carnobacterium_maltaromaticum_A39_bc83__testmultiplegenomes.RAST.CDS.534.
- UTP + N-Acetyl-D-glucosamine 1-phosphate => Diphosphate + UDP-N-acetyl-D-glucosamine in the cytosol. UTP N acetyl alpha D glucosamine 1 phosphate uridylyltransferase (EC 2.7.7.23), encoded by Carnobacterium_maltaromaticum_A39_bc83__testmultiplegenomes.RAST.CDS.534 and Carnobacterium_maltaromaticum_A39_bc83__testmultiplegenomes.RAST.CDS.534.
- H2O + UDP-N-acetyl-D-glucosamine => UDP + N-Acetyl-D-mannosamine in the cytosol. UDP N acetyl D glucosamine 2 epimerase (EC 3.2.1.183, 5.1.3.14), encoded by Carnobacterium_maltaromaticum_A39_bc83__testmultiplegenomes.RAST.CDS.2813 or Carnobacterium_maltaromaticum_A39_bc83__testmultiplegenomes.RAST.CDS.52 or Carnobacterium_maltaromaticum_A39_bc83__testmultiplegenomes.RAST.CDS.2812.
- ATP + N-Acetyl-D-mannosamine => ADP + H+ + N-Acetyl-D-mannosamine 6-phosphate in the cytosol. ATP N acyl D mannosamine 6 phosphotransferase (EC 2.7.1.60), encoded by Carnobacterium_maltaromaticum_A39_bc83__testmultiplegenomes.RAST.CDS.3384 or Carnobacterium_maltaromaticum_A39_bc83__testmultiplegenomes.RAST.CDS.3385.
- UDP-N-acetyl-D-glucosamine <=> UDP-N-acetyl-D-mannosamine in the cytosol. UDP N acetyl D glucosamine 2 epimerase (EC 5.1.3.14), encoded by Carnobacterium_maltaromaticum_A39_bc83__testmultiplegenomes.RAST.CDS.52 or Carnobacterium_maltaromaticum_A39_bc83__testmultiplegenomes.RAST.CDS.2812 or Carnobacterium_maltaromaticum_A39_bc83__testmultiplegenomes.RAST.CDS.2813.
- Phosphoenolpyruvate + UDP-N-acetyl-D-glucosamine => Phosphate + UDP-N-acetyl-3-O-(1-carboxyvinyl)-D-glucosamine in the cytosol. Phosphoenolpyruvate UDP N acetyl D glucosamine 1 carboxyvinyl transferase (EC 2.5.1.7), encoded by Carnobacterium_maltaromaticum_A39_bc83__testmultiplegenomes.RAST.CDS.3186 or Carnobacterium_maltaromaticum_A39_bc83__testmultiplegenomes.RAST.CDS.929 or Carnobacterium_maltaromaticum_A39_bc83__testmultiplegenomes.RAST.CDS.928.
- H2O + N-acetylmuramate 6-phosphate <=> H+ + D-Lactate + N-Acetyl-D-glucosamine 6-phosphate in the cytosol. N acetylmuramate 6 phosphate hydro lyase N acetyl D glucosamine 6 phosphate forming (EC 4.2.1.126), encoded by Carnobacterium_maltaromaticum_A39_bc83__testmultiplegenomes.RAST.CDS.813 or Carnobacterium_maltaromaticum_A39_bc83__testmultiplegenomes.RAST.CDS.756 or Carnobacterium_maltaromaticum_A39_bc83__testmultiplegenomes.RAST.CDS.812.

Genes: Carnobacterium_maltaromaticum_A39_bc83__testmultiplegenomes.RAST.CDS.2813, Carnobacterium_maltaromaticum_A39_bc83__testmultiplegenomes.RAST.CDS.52, Carnobacterium_maltaromaticum_A39_bc83__testmultiplegenomes.RAST.CDS.2812, Carnobacterium_maltaromaticum_A39_bc83__testmultiplegenomes.RAST.CDS.534, Carnobacterium_maltaromaticum_A39_bc83__testmultiplegenomes.RAST.CDS.3186, Carnobacterium_maltaromaticum_A39_bc83__testmultiplegenomes.RAST.CDS.929, Carnobacterium_maltaromaticum_A39_bc83__testmultiplegenomes.RAST.CDS.928, Carnobacterium_maltaromaticum_A39_bc83__testmultiplegenomes.RAST.CDS.3049, Carnobacterium_maltaromaticum_A39_bc83__testmultiplegenomes.RAST.CDS.465, Carnobacterium_maltaromaticum_A39_bc83__testmultiplegenomes.RAST.CDS.463, Carnobacterium_maltaromaticum_A39_bc83__testmultiplegenomes.RAST.CDS.464, Carnobacterium_maltaromaticum_A39_bc83__testmultiplegenomes.RAST.CDS.3050, Carnobacterium_maltaromaticum_A39_bc83__testmultiplegenomes.RAST.CDS.2742, Carnobacterium_maltaromaticum_A39_bc83__testmultiplegenomes.RAST.CDS.2743, Carnobacterium_maltaromaticum_A39_bc83__testmultiplegenomes.RAST.CDS.2995, Carnobacterium_maltaromaticum_A39_bc83__testmultiplegenomes.RAST.CDS.733, Carnobacterium_maltaromaticum_A39_bc83__testmultiplegenomes.RAST.CDS.3384, Carnobacterium_maltaromaticum_A39_bc83__testmultiplegenomes.RAST.CDS.3385, Carnobacterium_maltaromaticum_A39_bc83__testmultiplegenomes.RAST.CDS.3663, Carnobacterium_maltaromaticum_A39_bc83__testmultiplegenomes.RAST.CDS.813, Carnobacterium_maltaromaticum_A39_bc83__testmultiplegenomes.RAST.CDS.756, Carnobacterium_maltaromaticum_A39_bc83__testmultiplegenomes.RAST.CDS.812

Subsystem: Amino sugar and nucleotide sugar metabolism